Pathway: 2-Oxocarboxylic acid metabolism - Chlamydia trachomatis C/TW-3
KEGG pathway ctct01210
Organism: Chlamydia trachomatis C/TW-3 (Prokaryotes > Bacteria > Chlamydiota > Chlamydia)
Projected from a reference pathway through KEGG orthologs, so not all of it need apply to this organism.
Class: Pathway map

[Reactions]
  L-Aspartate => 4-Phospho-L-aspartate. ATP + L-Aspartate <=> ADP + 4-Phospho-L-aspartate (R00480, EC 2.7.2.4). Catalysed by aspartate kinase: CTW3_01985.
  4-Phospho-L-aspartate => L-Aspartate 4-semialdehyde. L-Aspartate 4-semialdehyde + Orthophosphate + NADP+ <=> 4-Phospho-L-aspartate + NADPH + H+ (R02291, EC 1.2.1.11). Catalysed by aspartate-semialdehyde dehydrogenase: CTW3_01990.
  Links 2-Oxoglutarate + L-Phenylalanine and L-Glutamate + Phenylpyruvate. L-Phenylalanine + 2-Oxoglutarate <=> Phenylpyruvate + L-Glutamate (R00694, EC 2.6.1.1). Catalysed by aspartate aminotransferase: CTW3_03520.
  Links 2-Oxoglutarate + L-Tyrosine and L-Glutamate + 3-(4-Hydroxyphenyl)pyruvate. L-Tyrosine + 2-Oxoglutarate <=> 3-(4-Hydroxyphenyl)pyruvate + L-Glutamate (R00734, EC 2.6.1.1). Catalysed by aspartate aminotransferase: CTW3_03520.
  2-Oxoglutarate => Succinyl-CoA. 2-Oxoglutarate + CoA + NAD+ <=> Succinyl-CoA + CO2 + NADH + H+ (R08549, EC 1.2.1.105). Catalysed by 2-oxoglutarate dehydrogenase E1 component: CTW3_00295; dihydrolipoyl dehydrogenase: CTW3_03085; 2-oxoglutarate dehydrogenase E2 component (dihydrolipoamide succinyltransferase): CTW3_00300, CTW3_02185.
  2-Oxoadipate => Glutaryl-CoA. 2-Oxoadipate + CoA + NAD+ <=> Glutaryl-CoA + CO2 + NADH + H+ (R01933, EC 1.2.1.-). Catalysed by dihydrolipoyl dehydrogenase: CTW3_03085; 2-oxoglutarate dehydrogenase E2 component (dihydrolipoamide succinyltransferase): CTW3_00300, CTW3_02185.
  Pyruvate => Acetyl-CoA. Pyruvate + CoA + NAD+ <=> Acetyl-CoA + CO2 + NADH + H+ (R00209, EC 1.2.1.104). Catalysed by pyruvate dehydrogenase E1 component subunit alpha: CTW3_01330; pyruvate dehydrogenase E1 component subunit beta: CTW3_01335; dihydrolipoyl dehydrogenase: CTW3_03085; pyruvate dehydrogenase E2 component (dihydrolipoyllysine-residue acetyltransferase): CTW3_01340.
  3-Methyl-2-oxobutanoic acid => 2-Methylpropanoyl-CoA. 3-Methyl-2-oxobutanoic acid + CoA + NAD+ <=> 2-Methylpropanoyl-CoA + CO2 + NADH + H+ (R01210, EC 1.2.1.25). Catalysed by dihydrolipoyl dehydrogenase: CTW3_03085; 2-oxoisovalerate dehydrogenase E1 component: CTW3_01855.
  (S)-3-Methyl-2-oxopentanoic acid => (S)-2-Methylbutanoyl-CoA. (S)-3-Methyl-2-oxopentanoic acid + CoA + NAD+ <=> (S)-2-Methylbutanoyl-CoA + CO2 + NADH + H+ (R03171, EC 1.2.1.25). Catalysed by dihydrolipoyl dehydrogenase: CTW3_03085; 2-oxoisovalerate dehydrogenase E1 component: CTW3_01855.
  Oxaloacetate <=> L-Aspartate. L-Aspartate + 2-Oxoglutarate <=> Oxaloacetate + L-Glutamate (R00355, EC 2.6.1.1). Catalysed by aspartate aminotransferase: CTW3_03520.
  4-Methyl-2-oxopentanoate => 3-Methylbutanoyl-CoA. 4-Methyl-2-oxopentanoate + CoA + NAD+ <=> 3-Methylbutanoyl-CoA + CO2 + NADH + H+ (R01651, EC 1.2.1.25). Catalysed by dihydrolipoyl dehydrogenase: CTW3_03085; 2-oxoisovalerate dehydrogenase E1 component: CTW3_01855.

[Modules complete in this genome]
  Pyruvate oxidation, pyruvate => acetyl-CoA (M00307)
